Transport in an organism or community that the file does not name (part 2 of 2)
Subsystem of SRR9275121.asm1 (Gibbons-Lab/2021_microbiome_course_data), a genome-scale metabolic model of an organism or community that the file does not name. It holds 167 reactions and 119 genes.
The model file names no subsystems; reactions are grouped by the subsystem or pathway that their identifiers have in BiGG, VMH, KEGG or MetaCyc, so a group may be only a fragment of its pathway.

reaction | equation | compartment | EC | gene rule | PMID
Mannobiose transport via ABC transporter | ATP [cytosol] + H2O [cytosol] + Mannobiose (beta-1,4) [extracellular space] -> ADP [cytosol] + H+ [cytosol] + Mannobiose (beta-1,4) [cytosol] + Phosphate [cytosol] | several | - | k141_25_95 | -
D-mannose transport via PEP:Pyr PTS | D-Mannose [extracellular space] + Phosphoenolpyruvate [cytosol] -> D-Mannose 6-phosphate [cytosol] + Pyruvate [cytosol] | several | - | k141_51_220 or (k141_51_220 and k141_51_25) | -
Melibiose transport via ABC system (import) | ATP [cytosol] + H2O [cytosol] + Melibiose [extracellular space] -> ADP [cytosol] + H+ [cytosol] + Melibiose [cytosol] + Phosphate [cytosol] | several | - | k141_19_15 and k141_19_16 | -
D-methionine transport via ABC system | ATP [cytosol] + H2O [cytosol] + D-Methionine [extracellular space] -> ADP [cytosol] + H+ [cytosol] + D-Methionine [cytosol] + Phosphate [cytosol] | several | - | (k141_20_27 and k141_20_28 and k141_20_29) or (k141_33_174 and k141_33_215 and k141_33_216) | -
L-Methionine S-oxide transport via ABC system | ATP [cytosol] + H2O [cytosol] + L-Methionine Sulfoxide [extracellular space] -> ADP [cytosol] + H+ [cytosol] + L-Methionine Sulfoxide [cytosol] + Phosphate [cytosol] | several | - | k141_20_27 and k141_20_29 | -
L-Methionine R-oxide transport via ABC system | ATP [cytosol] + H2O [cytosol] + L-methionine-R-sulfoxide [extracellular space] -> ADP [cytosol] + H+ [cytosol] + L-methionine-R-sulfoxide [cytosol] + Phosphate [cytosol] | several | - | k141_20_27 and k141_20_29 | -
L methionine R oxide transport via ABC system | ATP [cytosol] + H2O [cytosol] + L methionine R oxide [extracellular space] -> ADP [cytosol] + H+ [cytosol] + L methionine R oxide [cytosol] + Phosphate [cytosol] | several | - | (k141_20_27 and k141_20_28 and k141_20_29) or (k141_33_174 and k141_33_215 and k141_33_216) | -
L methionine S oxide transport via ABC system | ATP [cytosol] + H2O [cytosol] + L Methionine S oxide [extracellular space] -> ADP [cytosol] + H+ [cytosol] + L Methionine S oxide [cytosol] + Phosphate [cytosol] | several | - | (k141_20_27 and k141_20_28 and k141_20_29) or (k141_33_174 and k141_33_215 and k141_33_216) | -
L-methionine transport via ABC system | ATP [cytosol] + H2O [cytosol] + L-Methionine [extracellular space] -> ADP [cytosol] + H+ [cytosol] + L-Methionine [cytosol] + Phosphate [cytosol] | several | - | k141_20_29 or k141_23_96 or k141_33_98 or k141_33_99 or (k141_20_27 and k141_20_29) or (k141_20_27 and k141_20_28 and k141_20_29) or (k141_33_174 and k141_33_215 and k141_33_216) | -
D-Mannitol 1-phosphate transport (transport mechanism unknown - evidence from biolog data) | D-Mannitol 1-phosphate [extracellular space] <-> D-Mannitol 1-phosphate [cytosol] | several | - | - | -
Mannitol transport via PEP:Pyr PTS | D-Mannitol [extracellular space] + Phosphoenolpyruvate [cytosol] -> D-Mannitol 1-phosphate [cytosol] + Pyruvate [cytosol] | several | - | k141_51_220 | -
Methanesulfonate transport via ABC system | ATP [cytosol] + H2O [cytosol] + Methanesulfonate [extracellular space] -> ADP [cytosol] + H+ [cytosol] + Methanesulfonate [cytosol] + Phosphate [cytosol] | several | - | k141_31_14 | -
Sodium proton antiporter (H:NA is 2) | 2 H+ [extracellular space] + Sodium [cytosol] -> 2 H+ [cytosol] + Sodium [extracellular space] | several | - | k141_51_270 | -
Nickel transport via ABC system | ATP [cytosol] + H2O [cytosol] + Nickel [extracellular space] -> ADP [cytosol] + H+ [cytosol] + Nickel [cytosol] + Phosphate [cytosol] | several | 3.6.3.24 | k141_20_28 or k141_25_127 or (k141_25_127 and k141_25_93 and k141_33_196) or (k141_33_197 and k141_33_199 and k141_33_200) | -
Nitrate transport in via proton symport | H+ [extracellular space] + Nitrate [cytosol] -> H+ [cytosol] + Nitrate [extracellular space] | several | - | - | -
OXAt_1 | Oxalate [extracellular space] <-> Oxalate [cytosol] | several | - | - | -
L phenylalanine reversible transport via proton symport | H+ [extracellular space] + L-Phenylalanine [extracellular space] -> H+ [cytosol] + L-Phenylalanine [cytosol] | several | - | k141_51_296 or (k141_51_308 and k141_51_93) | -
Phosphate transport via ABC system | ATP [cytosol] + H2O [cytosol] + Phosphate [extracellular space] -> ADP [cytosol] + H+ [cytosol] + 2 Phosphate [cytosol] | several | 3.6.3.27 | k141_51_109 or k141_51_110 or k141_51_111 or (k141_51_109 and k141_51_110) or (k141_51_109 and k141_51_111) or (k141_51_109 and k141_51_110 and k141_51_111) or (k141_51_109 and k141_51_110 and k141_51_112) or (k141_51_109 and k141_51_110 and k141_51_111 and k141_51_112) | -
Propanoyl phosphate transport (transport mechanism unknown - evidence from biolog data) | Propanoyl phosphate [extracellular space] <-> Propanoyl phosphate [cytosol] | several | - | - | -
Diphosphate transport in via ABC system | ATP [cytosol] + H2O [cytosol] + Diphosphate [extracellular space] -> ADP [cytosol] + H+ [cytosol] + Phosphate [cytosol] + Diphosphate [cytosol] | several | - | k141_51_109 | -
Tripeptide Opp3 transport | ATP [cytosol] + H2O [cytosol] + Proline-histidine-glutamine tripeptide [extracellular space] -> ADP [cytosol] + H+ [cytosol] + Phosphate [cytosol] + Proline-histidine-glutamine tripeptide [cytosol] | several | - | k141_25_92 and k141_25_94 and k141_33_196 | -
L-proline transport via ABC system | ATP [cytosol] + H2O [cytosol] + L-Proline [extracellular space] -> ADP [cytosol] + H+ [cytosol] + Phosphate [cytosol] + L-Proline [cytosol] | several | - | k141_20_29 or k141_23_96 or k141_33_98 or k141_33_99 or (k141_20_28 and k141_20_29) | -
Putrescine transport via ABC system | ATP [cytosol] + H2O [cytosol] + Putrescine [extracellular space] -> ADP [cytosol] + H+ [cytosol] + Phosphate [cytosol] + Putrescine [cytosol] | several | 3.6.3.31 | k141_25_156 or k141_33_193 or k141_33_223 or k141_33_31 or k141_43_53 or k141_51_281 or (k141_31_2 and k141_44_12) | -
Agmatine/putrescine antiporter (periplasm) | Agmatine [periplasm] + Putrescine [cytosol] <-> Agmatine [cytosol] + Putrescine [periplasm] | several | - | k141_51_308 | -
Riboflavin transport in via proton symport | H+ [extracellular space] + Riboflavin C17H20N4O6 [extracellular space] -> H+ [cytosol] + Riboflavin C17H20N4O6 [cytosol] | several | - | k141_33_67 and k141_9_4 | -
L-Rhamnose transport (transport mechanism unknown - evidence from biolog data) | L-Rhamnose [extracellular space] <-> L-Rhamnose [cytosol] | several | - | - | -
L-rhamnose transport (ATP-dependent) | ATP [cytosol] + H2O [cytosol] + L-Rhamnose [extracellular space] -> ADP [cytosol] + H+ [cytosol] + Phosphate [cytosol] + L-Rhamnose [cytosol] | several | - | k141_25_125 and k141_25_128 and k141_25_92 and k141_25_93 | -
Tripeptide transport | ATP [cytosol] + H2O [cytosol] + Serine-glutamine-glycine tripeptide [extracellular space] -> ADP [cytosol] + H+ [cytosol] + Phosphate [cytosol] + Serine-glutamine-glycine tripeptide [cytosol] | several | - | k141_25_92 and k141_25_94 and k141_33_196 | -
L-serine transport via ABC system (periplasm) | ATP [cytosol] + H2O [cytosol] + L-Serine [periplasm] -> ADP [cytosol] + H+ [cytosol] + Phosphate [cytosol] + L-Serine [cytosol] | several | - | k141_33_248 and k141_51_320 and k141_51_321 and k141_51_322 and k141_51_323 | -
L serine reversible transport via proton symport | H+ [extracellular space] + L-Serine [extracellular space] -> H+ [cytosol] + L-Serine [cytosol] | several | - | k141_51_296 or k141_51_308 | -
SKMt2 | H+ [extracellular space] + Shikimate [extracellular space] -> H+ [cytosol] + Shikimate [cytosol] | several | - | k141_51_312 | -
Siderophore Mediated Iron Acquisition: Staphyloferrin A transport via ABC | ATP [cytosol] + H2O [cytosol] + Iron bound extracellular staphyloferrin B [extracellular space] -> ADP [cytosol] + Fe2+ [cytosol] + H+ [cytosol] + Phosphate [cytosol] + Staphyloferrin B [cytosol] | several | - | k141_25_75 | -
STFRNBt | Staphyloferrin B [cytosol] -> Staphyloferrin B [extracellular space] | several | - | - | -
Siderophore Mediated Iron Acquisition: Staphyloferrin B transport via ABC | ATP [cytosol] + H2O [cytosol] + Iron bound extracellular staphyloferrin A [extracellular space] -> ADP [cytosol] + Fe2+ [cytosol] + H+ [cytosol] + Phosphate [cytosol] + Staphyloferrin A [cytosol] | several | - | k141_25_75 | -
Siderophore Mediated Iron Acquisition: Staphyloferrin A export | ATP [cytosol] + H2O [cytosol] + Staphyloferrin A [cytosol] -> ADP [cytosol] + H+ [cytosol] + Phosphate [cytosol] + Staphyloferrin A [extracellular space] | several | - | k141_25_75 | -
Spermidine transport via ABC system | ATP [cytosol] + H2O [cytosol] + Spermidine [extracellular space] -> ADP [cytosol] + H+ [cytosol] + Phosphate [cytosol] + Spermidine [cytosol] | several | 3.6.3.31 | k141_25_156 or k141_33_223 or k141_43_53 or (k141_31_2 and k141_44_12) | -
Sucrose ABC transporter (periplasm) | ATP [cytosol] + H2O [cytosol] + Sucrose [periplasm] -> ADP [cytosol] + H+ [cytosol] + Phosphate [cytosol] + Sucrose [cytosol] | several | - | k141_19_15 and k141_43_25 and k141_51_232 | -
Sucrose transport via PEP:Pyr PTS | Phosphoenolpyruvate [cytosol] + Sucrose [extracellular space] -> Pyruvate [cytosol] + Sucrose 6-phosphate [cytosol] | several | - | k141_51_220 or k141_51_25 or (k141_51_220 and k141_51_25) | -
Sulfate transport via ABC system | ATP [cytosol] + H2O [cytosol] + Sulfate [extracellular space] -> ADP [cytosol] + H+ [cytosol] + Phosphate [cytosol] + Sulfate [cytosol] | several | 3.6.3.25 | k141_25_156 or k141_25_97 or k141_47_10 | -
Sulfur diffusion | Sulfur [extracellular space] <-> Sulfur [cytosol] | several | - | none (spontaneous) | -
Tartrate/succinate antiporter | Succinate [cytosol] + L-tartrate [extracellular space] <-> Succinate [extracellular space] + L-tartrate [cytosol] | several | - | - | -
Taurine transport via ABC system | ATP [cytosol] + H2O [cytosol] + Taurine [extracellular space] -> ADP [cytosol] + H+ [cytosol] + Phosphate [cytosol] + Taurine [cytosol] | several | 3.6.3.36 | k141_31_14 or k141_33_193 or k141_33_31 or k141_34_23 | -
Thiamine transport via ABC system | ATP [cytosol] + H2O [cytosol] + Thiamin [extracellular space] -> ADP [cytosol] + H+ [cytosol] + Phosphate [cytosol] + Thiamin [cytosol] | several | - | k141_20_15 and k141_47_10 | -
L threonine reversible transport via proton symport | H+ [extracellular space] + L-Threonine [extracellular space] -> H+ [cytosol] + L-Threonine [cytosol] | several | - | k141_51_296 | -
Trehalose  transport via ABC system | ATP [cytosol] + H2O [cytosol] + Trehalose [extracellular space] -> ADP [cytosol] + H+ [cytosol] + Phosphate [cytosol] + Trehalose [cytosol] | several | - | k141_19_16 or (k141_43_25 and k141_43_5) | -
Trehalose transport via PEP:Pyr PTS | Phosphoenolpyruvate [cytosol] + Trehalose [extracellular space] -> Pyruvate [cytosol] + Alpha,alpha'-Trehalose 6-phosphate [cytosol] | several | 2.7.1.69 | k141_51_220 | -
L tryptophan reversible transport via proton symport | H+ [extracellular space] + L-Tryptophan [extracellular space] -> H+ [cytosol] + L-Tryptophan [cytosol] | several | - | k141_51_296 or k141_51_308 | -
Thiosulfate transport via ABC system | ATP [cytosol] + H2O [cytosol] + Thiosulfate [extracellular space] -> ADP [cytosol] + H+ [cytosol] + Phosphate [cytosol] + Thiosulfate [cytosol] | several | 3.6.3.25 | k141_25_97 | -
L tyrosine reversible transport via proton symport | H+ [extracellular space] + L-Tyrosine [extracellular space] -> H+ [cytosol] + L-Tyrosine [cytosol] | several | - | k141_51_296 or k141_51_308 | -
Urate permease | H+ [extracellular space] + Urate [extracellular space] -> H+ [cytosol] + Urate [cytosol] | several | - | k141_23_12 or k141_47_28 | -
Uracil transport in via proton symport | H+ [extracellular space] + Uracil [extracellular space] -> H+ [cytosol] + Uracil [cytosol] | several | - | k141_33_35 or k141_47_28 | -
L-valine transport via ABC system | ATP [cytosol] + H2O [cytosol] + L-Valine [extracellular space] -> ADP [cytosol] + H+ [cytosol] + Phosphate [cytosol] + L-Valine [cytosol] | several | - | k141_23_96 or k141_33_98 or k141_33_99 or (k141_33_244 and k141_33_245 and k141_33_246 and k141_33_247 and k141_33_248) | -
L valine reversible transport via proton symport | H+ [extracellular space] + L-Valine [extracellular space] -> H+ [cytosol] + L-Valine [cytosol] | several | - | k141_33_183 or (k141_33_16 and k141_33_17) | -
Xanthine transport in via proton symport | H+ [extracellular space] + Xanthine [extracellular space] -> H+ [cytosol] + Xanthine [cytosol] | several | - | k141_23_12 | -
Xylotriose ABC transport | ATP [cytosol] + H2O [cytosol] + Xylotriose [extracellular space] -> ADP [cytosol] + H+ [cytosol] + Phosphate [cytosol] + Xylotriose [cytosol] | several | - | k141_23_17 | -
Oligo-xylan ABC transport | ATP [cytosol] + H2O [cytosol] + Xylan (4 backbone units, 1 glcur side chain) [extracellular space] -> ADP [cytosol] + H+ [cytosol] + Phosphate [cytosol] + Xylan (4 backbone units, 1 glcur side chain) [cytosol] | several | - | k141_23_17 or (k141_25_125 and k141_25_92 and k141_25_93) | -
Xylobiose ABC transport | ATP [cytosol] + H2O [cytosol] + Xylobiose [extracellular space] -> ADP [cytosol] + H+ [cytosol] + Phosphate [cytosol] + Xylobiose [cytosol] | several | - | k141_23_17 | -
D-xylose transport via ABC system | ATP [cytosol] + H2O [cytosol] + D-Xylose [extracellular space] -> ADP [cytosol] + H+ [cytosol] + Phosphate [cytosol] + D-Xylose [cytosol] | several | - | k141_23_17 or (k141_33_84 and k141_51_323) or (k141_25_125 and k141_25_92 and k141_25_93) | -
D-xylose transport in via proton symport | H+ [extracellular space] + D-Xylose [extracellular space] -> H+ [cytosol] + D-Xylose [cytosol] | several | - | k141_19_44 or k141_43_53 | -
Facilitated diffusion | Folate [extracellular space] -> Folate [cytosol] | several | - | k141_33_67 and k141_9_4 | -
Acetoin transport via ABC system | R Acetoin [extracellular space] + ATP [cytosol] + H2O [cytosol] -> R Acetoin [cytosol] + ADP [cytosol] + H+ [cytosol] + Phosphate [cytosol] | several | - | k141_33_64 or (k141_33_165 and k141_33_167 and k141_47_56) | -
Acetoin efflux  via ABC system | R Acetoin [cytosol] + ATP [cytosol] + H2O [cytosol] -> R Acetoin [extracellular space] + ADP [cytosol] + H+ [cytosol] + Phosphate [cytosol] | several | - | k141_33_165 and k141_33_167 and k141_47_56 | -
Cadminum transport out via antiport | Cadmium [cytosol] + H+ [extracellular space] + Potassium [extracellular space] -> Cadmium [extracellular space] + H+ [cytosol] + Potassium [cytosol] | several | - | k141_25_149 | -
Potassium transport via uniport (facilitated diffusion) | Potassium [extracellular space] <-> Potassium [cytosol] | several | - | k141_47_50 | -
Ammonium transport out via K+ antiport | Potassium [cytosol] + Ammonium [extracellular space] -> Potassium [extracellular space] + Ammonium [cytosol] | several | - | k141_51_269 | -
Potassium ABC transporter | ATP [cytosol] + H2O [cytosol] + Potassium [extracellular space] -> ADP [cytosol] + H+ [cytosol] + Potassium [cytosol] + Phosphate [cytosol] | several | 3.6.3.10, 3.6.3.12 | k141_51_337 | -
Zinc transport out via antiport | H+ [extracellular space] + Potassium [extracellular space] + Zinc [cytosol] -> H+ [cytosol] + Potassium [cytosol] + Zinc [extracellular space] | several | - | k141_25_149 | -
Zinc transport via ABC system | ATP [cytosol] + H2O [cytosol] + Zinc [extracellular space] -> ADP [cytosol] + H+ [cytosol] + Phosphate [cytosol] + Zinc [cytosol] | several | 3.6.3.5 | k141_15_16 or k141_15_17 or k141_23_77 or k141_25_156 or k141_51_337 or (k141_15_17 and k141_15_19) or (k141_33_197 and k141_33_199 and k141_33_200) | -
Choline transport via ABC system | ATP [cytosol] + Choline [extracellular space] + H2O [cytosol] -> ADP [cytosol] + Choline [cytosol] + H+ [cytosol] + Phosphate [cytosol] | several | - | k141_25_75 or k141_47_29 or (k141_37_101 and k141_47_56) | -
T00114b | ATP [cytosol] + Choline [cytosol] + H2O [cytosol] -> ADP [cytosol] + Choline [extracellular space] + H+ [cytosol] + Phosphate [cytosol] | several | - | - | -
Cobalt (Co+2) transport via diffusion (extracellular to cytoplasm) | Co2+ [cytosol] <-> Co2+ [extracellular space] | several | - | k141_34_8 | -
Cobalt transport via ABC system | ATP [cytosol] + Co2+ [extracellular space] + H2O [cytosol] -> ADP [cytosol] + Co2+ [cytosol] + H+ [cytosol] + Phosphate [cytosol] | several | - | k141_23_62 or k141_33_67 or k141_9_4 or (k141_33_197 and k141_33_199 and k141_33_200) | -
Copper transport via ABC system | ATP [cytosol] + Copper [extracellular space] + H2O [cytosol] -> ADP [cytosol] + Copper [cytosol] + H+ [cytosol] + Phosphate [cytosol] | several | 3.6.3.4 | k141_10_27 | -
Copper export via ATPase | ATP [cytosol] + Copper [cytosol] + H2O [cytosol] -> ADP [cytosol] + Copper [extracellular space] + H+ [cytosol] + Phosphate [cytosol] | several | 3.6.3.4 | k141_10_27 | -
Magnesium transport via ABC system | ATP [cytosol] + H2O [cytosol] + Magnesium [extracellular space] -> ADP [cytosol] + H+ [cytosol] + Magnesium [cytosol] + Phosphate [cytosol] | several | 3.6.3.2 | k141_34_8 | -
Magnesium transport in/out via permease (no H+) | Magnesium [cytosol] <-> Magnesium [extracellular space] | several | - | k141_34_8 | -
Manganese transport via ABC system | ATP [cytosol] + H2O [cytosol] + Manganese [extracellular space] -> ADP [cytosol] + H+ [cytosol] + Manganese [cytosol] + Phosphate [cytosol] | several | 3.6.3.35 | k141_25_156 or k141_34_36 or (k141_15_16 and k141_15_17) or (k141_15_17 and k141_15_19) | -
T0034b | ATP [cytosol] + H2O [cytosol] + Manganese [cytosol] -> ADP [cytosol] + H+ [cytosol] + Manganese [extracellular space] + Phosphate [cytosol] | several | 3.6.3.35 | k141_15_16 | -
Manganese transport in via proton symport | H+ [extracellular space] + Manganese [extracellular space] -> H+ [cytosol] + Manganese [cytosol] | several | - | k141_37_16 | -
Mn2t | 2 H+ [extracellular space] + Manganese [cytosol] -> 2 H+ [cytosol] + Manganese [extracellular space] | several | - | k141_37_16 | -
Molybdate transport via ABC system | ATP [cytosol] + H2O [cytosol] + Molybdate [extracellular space] -> ADP [cytosol] + H+ [cytosol] + Molybdate [cytosol] + Phosphate [cytosol] | several | 3.6.3.29 | k141_47_29 or (k141_31_2 and k141_51_154) | -
T06232b | ATP [cytosol] + H2O [cytosol] + Molybdate [cytosol] -> ADP [cytosol] + H+ [cytosol] + Molybdate [extracellular space] + Phosphate [cytosol] | several | 3.6.3.29 | k141_31_2 and k141_51_154 | -
D-ribose transport via ABC system | ATP [cytosol] + H2O [cytosol] + D-Ribose [extracellular space] -> ADP [cytosol] + H+ [cytosol] + Phosphate [cytosol] + D-Ribose [cytosol] | several | 3.6.3.17 | (k141_33_82 and k141_33_84) or (k141_33_83 and k141_33_84) or (k141_43_18 and k141_43_52) or (k141_43_25 and k141_43_5) or (k141_33_82 and k141_33_84 and k141_33_85) or (k141_33_82 and k141_33_85 and k141_37_101) or (k141_33_83 and k141_33_84 and k141_33_85) or (k141_43_25 and k141_51_232 and k141_51_233) | -
D ribose transport out via ABC system | ATP [cytosol] + H2O [cytosol] + D-Ribose [cytosol] -> ADP [cytosol] + H+ [cytosol] + Phosphate [cytosol] + D-Ribose [extracellular space] | several | - | k141_33_82 and k141_33_84 and k141_33_85 | -